One subsystem of halo_metacycmodel_100 (Halo-GEM), a genome-scale metabolic model of an organism that the file does not name: 19 reactions and 20 genes.

1. lysinemdashtRNA ligase, EC 6.1.1.6
   ATP + L-lysine + LYS-tRNAs => AMP + Charged-LYS-tRNAs + diphosphate  (system)
   Genes: TD01GL000483

2. valinemdashtRNA ligase, EC 6.1.1.9
   ATP + L-valine + VAL-tRNAs => AMP + Charged-VAL-tRNAs + diphosphate  (system)
   Genes: TD01GL000577

3. histidinemdashtRNA ligase, EC 6.1.1.21
   ATP + L-histidine + HIS-tRNAs => AMP + Charged-HIS-tRNAs + diphosphate  (system)
   Genes: TD01GL000656

4. threoninemdashtRNA ligase, EC 6.1.1.3
   ATP + L-threonine + THR-tRNAs => AMP + Charged-THR-tRNAs + diphosphate  (system)
   Genes: TD01GL001726

5. glutamatemdashtRNA ligase;glutamyl-tRNAGlu synthetase, EC 6.1.1.17
   ATP + L-glutamate + GLT-tRNAs => AMP + Charged-GLT-tRNAs + diphosphate  (system)
   Genes: TD01GL001051

6. methioninemdashtRNA ligase, EC 6.1.1.10
   ATP + ALA-tRNAs + L-methionine => AMP + Charged-MET-tRNAs + diphosphate  (system)
   Genes: TD01GL002012

7. isoleucinemdashtRNA ligase, EC 6.1.1.5
   ATP + L-isoleucine + ILE-tRNAs => AMP + Charged-ILE-tRNAs + diphosphate  (system)
   Genes: TD01GL003249

8. tryptophanmdashtRNA ligase, EC 6.1.1.2
   ATP + L-tryptophan + TRP-tRNAs => AMP + Charged-TRP-tRNAs + diphosphate  (system)
   Genes: TD01GL003241

9. glutaminyl-tRNA synthetase;glutaminemdashtRNA ligase, EC 6.1.1.18
   ATP + L-glutamine + GLN-tRNAs => AMP + Charged-GLN-tRNAs + diphosphate  (system)
   Genes: TD01GL001745

10. aspartyl-tRNAAsp synthetase;aspartatemdashtRNA ligase;aspartyl-tRNA synthetase, EC 6.1.1.12
   ASP-tRNAs + ATP + L-aspartate => AMP + Charged-ASP-tRNAs + diphosphate  (system)
   Genes: TD01GL001882

11. methioninemdashtRNA ligase, EC 6.1.1.10
   ATP + ALA-tRNAs + L-methionine => AMP + L-methionyl-tRNA(fMet) + diphosphate  (system)
   Genes: TD01GL002012

12. alaninemdashtRNA ligase, EC 6.1.1.7
   ALA-tRNAs + ATP + L-alanine => AMP + Charged-ALA-tRNAs + diphosphate  (system)
   Genes: TD01GL000740

13. phenylalaninemdashtRNA ligase, EC 6.1.1.20
   ATP + L-phenylalanine + PHE-tRNAs => AMP + Charged-PHE-tRNAs + diphosphate  (system)
   Genes: TD01GL001730 or TD01GL001731

14. leucinemdashtRNA ligase, EC 6.1.1.4
   ATP + L-leucine + LEU-tRNAs => AMP + Charged-LEU-tRNAs + diphosphate  (system)
   Genes: TD01GL001596

15. tyrosinemdashtRNA ligase, EC 6.1.1.1
   ATP + L-tyrosine + TYR-tRNAs => AMP + Charged-TYR-tRNAs + diphosphate  (system)
   Genes: TD01GL000390

16. glycinemdashtRNA ligase, EC 6.1.1.14
   ATP + glycine + GLY-tRNAs => AMP + Charged-GLY-tRNAs + diphosphate  (system)
   Genes: TD01GL000007 or TD01GL000008

17. L-serine:tRNASer ligase (AMP-forming);seryl-tRNAser synthetase, EC 6.1.1.11
   ATP + L-serine + SER-tRNAs => AMP + Charged-SER-tRNAs + diphosphate  (system)
   Genes: TD01GL001241

18. cysteinemdashtRNA ligase, EC 6.1.1.16
   ATP + L-cysteine + CYS-tRNAs => AMP + Charged-CYS-tRNAs + diphosphate  (system)
   Genes: TD01GL001746

19. prolinemdashtRNA ligase, EC 6.1.1.15
   ATP + L-proline + PRO-tRNAs => AMP + Charged-PRO-tRNAs + diphosphate  (system)
   Genes: TD01GL002141

Genes: TD01GL000483, TD01GL000577, TD01GL000656, TD01GL001726, TD01GL001051, TD01GL002012, TD01GL003249, TD01GL003241, TD01GL001745, TD01GL001882, TD01GL000740, TD01GL001730, TD01GL001731, TD01GL001596, TD01GL000390, TD01GL000007, TD01GL000008, TD01GL001241, TD01GL001746, TD01GL002141

Subsystem: tRNA charging